# Pyruvate metabolism - Prochlorococcus marinus NATL1A
KEGG pathway pme00620
Organism: Prochlorococcus marinus NATL1A (Prokaryotes > Bacteria > Cyanobacteriota > Prochlorococcus)
Derived from the reference map by orthology, which does not show that the pathway is active here.
Class: Metabolism > Carbohydrate metabolism

[Pyruvate oxidation, pyruvate => acetyl-CoA (module M00307, complete in this genome)]
1. Pyruvate + Thiamin diphosphate => 2-(alpha-Hydroxyethyl)thiamine diphosphate. Pyruvate + Thiamin diphosphate <=> 2-(alpha-Hydroxyethyl)thiamine diphosphate + CO2 (R00014, EC 1.2.4.1). Catalysed by pyruvate dehydrogenase E1 component subunit alpha: acoA (NATL1_17081); pyruvate dehydrogenase E1 component subunit beta: pdhB (NATL1_09511).
2. 2-(alpha-Hydroxyethyl)thiamine diphosphate + Enzyme N6-(lipoyl)lysine <=> [Dihydrolipoyllysine-residue acetyltransferase] S-acetyldihydrolipoyllysine + Thiamin diphosphate (R03270, EC 1.2.4.1). Catalysed by pyruvate dehydrogenase E1 component subunit alpha: acoA; pyruvate dehydrogenase E1 component subunit beta: pdhB.
3. [Dihydrolipoyllysine-residue acetyltransferase] S-acetyldihydrolipoyllysine <=> Acetyl-CoA + Enzyme N6-(dihydrolipoyl)lysine. Acetyl-CoA + Enzyme N6-(dihydrolipoyl)lysine <=> CoA + [Dihydrolipoyllysine-residue acetyltransferase] S-acetyldihydrolipoyllysine (R02569, EC 2.3.1.12). Catalysed by pyruvate dehydrogenase E2 component (dihydrolipoyllysine-residue acetyltransferase): pdhC (NATL1_04561).
Alternative to steps 1-3: Pyruvate => Acetyl-CoA. Pyruvate + CoA + NAD+ <=> Acetyl-CoA + CO2 + NADH + H+ (R00209, EC 1.2.1.104). Catalysed by pyruvate dehydrogenase E1 component subunit alpha: acoA; pyruvate dehydrogenase E1 component subunit beta: pdhB; dihydrolipoyl dehydrogenase: lpd (NATL1_17171); pyruvate dehydrogenase E2 component (dihydrolipoyllysine-residue acetyltransferase): pdhC.
4. Enzyme N6-(dihydrolipoyl)lysine <=> Enzyme N6-(lipoyl)lysine. Enzyme N6-(dihydrolipoyl)lysine + NAD+ <=> Enzyme N6-(lipoyl)lysine + NADH + H+ (R07618, EC 1.8.1.4). Catalysed by dihydrolipoyl dehydrogenase: lpd.

[Further reactions]
Phosphoenolpyruvate => Oxaloacetate. Orthophosphate + Oxaloacetate <=> H2O + Phosphoenolpyruvate + CO2 (R00345, EC 4.1.1.31). Catalysed by phosphoenolpyruvate carboxylase: ppc (NATL1_20211).
Phosphoenolpyruvate => Pyruvate. ATP + Pyruvate <=> ADP + Phosphoenolpyruvate (R00200, EC 2.7.1.40). Catalysed by pyruvate kinase: pykF (NATL1_09671).
Acetate <=> Acetyl adenylate. ATP + Acetate <=> Diphosphate + Acetyl adenylate (R00316, EC 6.2.1.1). Catalysed by acetyl-CoA synthetase: acs (NATL1_06781).
Acetyl adenylate <=> Acetyl-CoA. Acetyl adenylate + CoA <=> AMP + Acetyl-CoA (R00236, EC 6.2.1.1). Catalysed by acetyl-CoA synthetase: acs.
Acetyl-CoA => Malonyl-CoA. ATP + Acetyl-CoA + HCO3- <=> ADP + Orthophosphate + Malonyl-CoA (R00742, EC 6.4.1.2). Catalysed by acetyl-CoA carboxylase, biotin carboxylase subunit: accC (NATL1_01241); acetyl-CoA carboxylase carboxyl transferase subunit alpha: accA (NATL1_05901); acetyl-CoA carboxylase carboxyl transferase subunit beta: accD (NATL1_08231); acetyl-CoA carboxylase biotin carboxyl carrier protein: accB (NATL1_00261).
Acetyl-CoA => alpha-Isopropylmalate. alpha-Isopropylmalate + CoA <=> Acetyl-CoA + 3-Methyl-2-oxobutanoic acid + H2O (R01213, EC 2.3.3.13). Catalysed by 2-isopropylmalate synthase: leuA (NATL1_15201).
Phosphoenolpyruvate => Pyruvate. Nucleoside triphosphate + Pyruvate <=> NDP + Phosphoenolpyruvate (R02320, EC 2.7.1.40). Catalysed by pyruvate kinase: pykF.
(S)-Malate <=> Fumarate. (S)-Malate <=> Fumarate + H2O (R01082, EC 4.2.1.2). Catalysed by fumarate hydratase, class II: fumC (NATL1_18661).
(S)-Malate <=> Oxaloacetate. (S)-Malate + FAD <=> Oxaloacetate + FADH2 (R01257, EC 1.1.5.4). Catalysed by malate dehydrogenase (quinone): mqo (NATL1_04721).
Acetaldehyde <=> Acetate. Acetaldehyde + NAD+ + H2O <=> Acetate + NADH + H+ (R00710, EC 1.2.1.3). Catalysed by aldehyde dehydrogenase (NAD+): NATL1_04241.
(R)-S-Lactoylglutathione => (R)-Lactate. (R)-S-Lactoylglutathione + H2O <=> Glutathione + (R)-Lactate (R01736, EC 3.1.2.6). Catalysed by hydroxyacylglutathione hydrolase: NATL1_06141.

[Compounds on the reference map, across all species]
Pyruvate; Acetyl-CoA; Acetate; Oxaloacetate; Succinate; Formate; Thiamin diphosphate; Phosphoenolpyruvate; Malonyl-CoA; Acetaldehyde; Fumarate; (S)-Malate; (S)-Lactate; Acetyl phosphate; (R)-Lactate; Acetoacetyl-CoA; (S)-Lactaldehyde; Ethanol; Methylglyoxal; (R)-Lactaldehyde; (R)-2-Hydroxybutane-1,2,4-tricarboxylate; (R)-2-Ethylmalate; alpha-Isopropylmalate; Acetylenedicarboxylate; (R)-S-Lactoylglutathione; 2-Hydroxyethylenedicarboxylate; 2-(alpha-Hydroxyethyl)thiamine diphosphate; Acetyl adenylate; 2-Propylmalate; Enzyme N6-(lipoyl)lysine; Enzyme N6-(dihydrolipoyl)lysine; [Dihydrolipoyllysine-residue acetyltransferase] S-acetyldihydrolipoyllysine

[Modules complete in this genome]
Pyruvate oxidation, pyruvate => acetyl-CoA (M00307)

[Related pathways]
Glycolysis / Gluconeogenesis; Citrate cycle (TCA cycle); Fatty acid biosynthesis; Alanine, aspartate and glutamate metabolism; Glycine, serine and threonine metabolism; Valine, leucine and isoleucine biosynthesis; Lysine biosynthesis; Glyoxylate and dicarboxylate metabolism; Propanoate metabolism; Nicotinate and nicotinamide metabolism
